One subsystem of Escherichia_39 (cgj-tang/MAMBO_MCMC_run), a genome-scale metabolic model of an organism or community that the file does not name: 11 reactions and 14 genes.
The model file names no subsystems; reactions are grouped by the subsystem or pathway that their identifiers have in BiGG, VMH, KEGG or MetaCyc, so a group may be only a fragment of its pathway.

- Acetate + Acetoacetyl-CoA ⇌ Acetyl-CoA + Acetoacetate in the cytosol_0. Acetoacetyl-CoA:acetate CoA-transferase (EC 2.8.3.-, 2.8.3.8), encoded by (kb|g.2943.peg.4764) and ((kb|g.2943.peg.5281) or (kb|g.2943.peg.4316)).
- Glycerone-phosphate → Phosphate + H+ + 2-Oxopropanal in the cytosol_0. Glycerone-phosphate phospho-lyase (EC 4.2.3.3), encoded by kb|g.2943.peg.5349.
- CoA + Propionyladenylate → AMP + Propionyl-CoA in the cytosol_0. Propinol adenylate:CoA ligase (AMP-forming) (EC 6.2.1.1, 6.2.1.17), encoded by kb|g.2943.peg.493.
- ATP + CoA + Propionate ⇌ ADP + Phosphate + Propionyl-CoA in the cytosol_0. Propanoate:CoA ligase (ADP-forming) (EC 6.2.1.13), encoded by unknown gene and (kb|g.2943.peg.493).
- Phosphate + H+ + Propionyl-CoA ⇌ CoA + Propionyl phosphate in the cytosol_0. acetyl-CoA:phosphate acetyltransferase (EC 2.3.1.-, 2.3.1.222, 2.3.1.8), encoded by kb|g.2943.peg.466.
- ATP + H+ + Propionate ⇌ ADP + Propionyl phosphate in the cytosol_0. ATP:acetate phosphotransferase (EC 2.7.2.1, 2.7.2.15), encoded by kb|g.2943.peg.357.
- CoA + 2-Oxobutyrate ⇌ Formate + Propionyl-CoA in the cytosol_0. Acetyl-CoA:formate C-acetyltransferase (EC 2.3.1.-, 2.3.1.54), encoded by (kb|g.2943.peg.1286) or (kb|g.2943.peg.4541) or (kb|g.2943.peg.715) or (kb|g.2943.peg.421).
- PPi + Propionyladenylate → ATP + H+ + Propionate in the cytosol_0. Propanoate:CoA ligase (AMP-forming) (EC 6.2.1.1, 6.2.1.17), encoded by kb|g.2943.peg.493.
- H+ + D-methylmalonyl-CoA → CO2 + Propionyl-CoA in the cytosol_0. (S)-2-Methyl-3-oxopropanoyl-CoA carboxy-lyase (EC 4.1.1.41, 4.1.1.94, 7.2.4.3), encoded by kb|g.2943.peg.600.
- Methylisocitrate ⇌ Pyruvate + Succinate in the cytosol_0. (2S,3R)-3-Hydroxybutane-1,2,3-tricarboxylate pyruvate-lyase (EC 4.1.3.30), encoded by kb|g.2943.peg.2007.
- NAD + 1,2-Propanediol ⇌ NADH + H+ + L-Lactaldehyde in the cytosol_0. Propane-1,2-diol:NAD+ oxidoreductase (EC 1.1.1.77), encoded by kb|g.2943.peg.2642.

Genes: kb|g.2943.peg.4764, kb|g.2943.peg.5281, kb|g.2943.peg.4316, kb|g.2943.peg.5349, kb|g.2943.peg.493, kb|g.2943.peg.466, kb|g.2943.peg.600, kb|g.2943.peg.1286, kb|g.2943.peg.4541, kb|g.2943.peg.715, kb|g.2943.peg.421, kb|g.2943.peg.2007, kb|g.2943.peg.357, kb|g.2943.peg.2642

Subsystem: Propanoate metabolism